CH8-bin.22 (IdunBurgos/Enrichment_cultures_GEM_analysis): Glycerophospholipid metabolism
Organism: an organism or community that the file does not name
70 reactions and 5 genes.
The model file names no subsystems; reactions are grouped by the subsystem or pathway that their identifiers have in BiGG, VMH, KEGG or MetaCyc, so a group may be only a fragment of its pathway.

- 2-Acyl-sn-glycero-3-phosphoethanolamine (n-C16:0) + ATP + Hexadecanoate (n-C16:0) => AMP + Phosphatidylethanolamine (dihexadecanoyl, n-C16:0) + Diphosphate in the cytosol. 2-acyl-glycerophospho-ethanolamine acyltransferase (n-C16:0) (EC 2.3.1.40), encoded by gene703. MetaNetX MNXR94760.
- 2-Acyl-sn-glycero-3-phosphoethanolamine (n-C18:0) + ATP + Octadecanoate (n-C18:0) => AMP + Phosphatidylethanolamine (dioctadecanoyl, n-C18:0) + Diphosphate in the cytosol. 2-acyl-glycerophospho-ethanolamine acyltransferase (n-C18:0) (EC 2.3.1.40), encoded by gene703. MetaNetX MNXR94762.
- 2-Acyl-sn-glycero-3-phosphoethanolamine (n-C18:1) + ATP + Octadecenoate (n-C18:1) => AMP + Phosphatidylethanolamine (dioctadec-11-enoyl, n-C18:1) + Diphosphate in the cytosol. 2-acyl-glycerophospho-ethanolamine acyltransferase (n-C18:1), encoded by gene703. MetaNetX MNXR94763.
- 2-Acyl-sn-glycero-3-phosphoglycerol (n-C14:0) + ATP + Tetradecanoate (n-C14:0) => AMP + Phosphatidylglycerol (ditetradecanoyl, n-C14:0) + Diphosphate in the cytosol. 2-acyl-glycerophospho-glycerol acyltransferase (n-C14:0), encoded by gene703. MetaNetX MNXR94772.
- 2-Acyl-sn-glycero-3-phosphoglycerol (n-C16:0) + ATP + Hexadecanoate (n-C16:0) => AMP + Phosphatidylglycerol (dihexadecanoyl, n-C16:0) + Diphosphate in the cytosol. 2-acyl-glycerophospho-glycerol acyltransferase (n-C16:0), encoded by gene703. MetaNetX MNXR94774.
- 2 Phosphatidylglycerol (dihexadecanoyl, n-C16:0) <=> Cardiolipin (tetrahexadecanoyl, n-C16:0) + Glycerol in the cytosol. Cardiolipin synthase (n-C16:0), no gene assigned. MetaNetX MNXR96784.
- CDP-1,2-dihexadecanoylglycerol + Phosphatidylglycerol (dihexadecanoyl, n-C16:0) <=> Cardiolipin (tetrahexadecanoyl, n-C16:0) + CMP + H+ in the cytosol. CLS, no gene assigned.
- 2-Acyl-sn-glycero-3-phosphoglycerol (n-C18:0) + ATP + Octadecanoate (n-C18:0) => AMP + Phosphatidylglycerol (dioctadecanoyl, n-C18:0) + Diphosphate in the cytosol. 2-acyl-glycerophospho-glycerol acyltransferase (n-C18:0), encoded by gene703. MetaNetX MNXR94776.
- 2-Acyl-sn-glycero-3-phosphoglycerol (n-C18:1) + ATP + Octadecenoate (n-C18:1) => AMP + Phosphatidylglycerol (dioctadec-11-enoyl, n-C18:1) + Diphosphate in the cytosol. 2-acyl-glycerophospho-glycerol acyltransferase (n-C18:1), encoded by gene703. MetaNetX MNXR94777.
- Dodecanoyl-ACP (n-C12:0ACP) + H+ + Phosphate => Acyl carrier protein + Dodecanoly-phosphate (n-C12:0) in the cytosol. Acyl-(acyl carrier protein):phosphate acyltransferase (C12:0), encoded by gene300. MetaNetX MNXR95395.
- Dodecanoly-phosphate (n-C12:0) + H2O => Dodecanoate (n-C12:0) + 2 H+ + Phosphate in the cytosol. Acylphosphatase (C12:0), no gene assigned. MetaNetX MNXR95876.
- 2-Acyl-sn-glycero-3-phosphoethanolamine (n-C12:0) + ATP + Dodecanoate (n-C12:0) => AMP + Phosphatidylethanolamine (didodecanoyl, n-C12:0) + Diphosphate in the cytosol. 2-acyl-glycerophospho-ethanolamine acyltransferase (n-C12:0), encoded by gene703. MetaNetX MNXR94757.
- 2-Acyl-sn-glycero-3-phosphoglycerol (n-C12:0) + ATP + Dodecanoate (n-C12:0) => AMP + Phosphatidylglycerol (didodecanoyl, n-C12:0) + Diphosphate in the cytosol. 2-acyl-glycerophospho-glycerol acyltransferase (n-C12:0), encoded by gene703. MetaNetX MNXR94771.
- H+ + Phosphate + Cis-tetradec-7-enoyl-[acyl-carrier protein] (n-C14:1) => Acyl carrier protein + Tetradecanoyl-phosphate (n-C14:1) in the cytosol. Acyl-(acyl carrier protein):phosphate acyltransferase (C14:1), encoded by gene300. MetaNetX MNXR95397.
- H2O + Tetradecanoyl-phosphate (n-C14:1) => 2 H+ + Phosphate + Tetradecenoate (n-C14:1) in the cytosol. Acylphosphatase (C14:1), no gene assigned. MetaNetX MNXR95878.
- 2-Acyl-sn-glycero-3-phosphoethanolamine (n-C14:1) + ATP + Tetradecenoate (n-C14:1) => AMP + Phosphatidylethanolamine (ditetradec-7-enoyl, n-C14:1) + Diphosphate in the cytosol. 2-acyl-glycerophospho-ethanolamine acyltransferase (n-C14:1), encoded by gene703. MetaNetX MNXR94759.
- 2-Acyl-sn-glycero-3-phosphoglycerol (n-C14:1) + ATP + Tetradecenoate (n-C14:1) => AMP + Phosphatidylglycerol (ditetradec-7-enoyl, n-C14:1) + Diphosphate in the cytosol. 2-acyl-glycerophospho-glycerol acyltransferase (n-C14:1), encoded by gene703. MetaNetX MNXR94773.
- H+ + Cis-hexadec-9-enoyl-[acyl-carrier protein] (n-C16:1) + Phosphate => Acyl carrier protein + Hexadecanoyl-phosphate (n-C16:1) in the cytosol. Acyl-(acyl carrier protein):phosphate acyltransferase (C16:1), encoded by gene300. MetaNetX MNXR95399.
- H2O + Hexadecanoyl-phosphate (n-C16:1) => 2 H+ + Hexadecenoate (n-C16:1) + Phosphate in the cytosol. Acylphosphatase (C16:1), no gene assigned. MetaNetX MNXR95880.
- 2-Acyl-sn-glycero-3-phosphoethanolamine (n-C16:1) + ATP + Hexadecenoate (n-C16:1) => AMP + Phosphatidylethanolamine (dihexadec-9enoyl, n-C16:1) + Diphosphate in the cytosol. 2-acyl-glycerophospho-ethanolamine acyltransferase (n-C16:1), encoded by gene703. MetaNetX MNXR94761.
- 2-Acyl-sn-glycero-3-phosphoglycerol (n-C16:1) + ATP + Hexadecenoate (n-C16:1) => AMP + Phosphatidylglycerol (dihexadec-9-enoyl, n-C16:1) + Diphosphate in the cytosol. 2-acyl-glycerophospho-glycerol acyltransferase (n-C16:1), encoded by gene703. MetaNetX MNXR94775.
- 1,2-Diacyl-sn-glycerol (ditetradecanoyl, n-C14:0) + ATP => ADP + H+ + 1,2-ditetradecanoyl-sn-glycerol 3-phosphate in the cytosol. Diacylglycerol kinase (n-C14:0), no gene assigned. MetaNetX MNXR97092.
- CTP + H+ + 1,2-ditetradecanoyl-sn-glycerol 3-phosphate => CDP-1,2-ditetradecanoylglycerol + Diphosphate in the cytosol. CDP-diacylglycerol synthetase (n-C14:0) (EC 2.7.7.41), no gene assigned. MetaNetX MNXR97155.
- CDP-1,2-ditetradecanoylglycerol + Glycerol 3-phosphate => CMP + H+ + Phosphatidylglycerophosphate (ditetradecanoyl, n-C14:0) in the cytosol. Phosphatidylglycerol synthase (n-C14:0), encoded by gene1574. MetaNetX MNXR102590.
- H2O + Phosphatidylglycerophosphate (ditetradecanoyl, n-C14:0) => Phosphatidylglycerol (ditetradecanoyl, n-C14:0) + Phosphate in the cytosol. Phosphatidylglycerol phosphate phosphatase (n-C14:0), no gene assigned. MetaNetX MNXR102561.
- 1,2-Diacyl-sn-glycerol (dioctadecanoyl, n-C18:0) + ATP => ADP + H+ + 1,2-dioctadecanoyl-sn-glycerol 3-phosphate in the cytosol. Diacylglycerol kinase (n-C18:0), no gene assigned. MetaNetX MNXR97098.
- CTP + H+ + 1,2-dioctadecanoyl-sn-glycerol 3-phosphate => CDP-1,2-dioctadecanoylglycerol + Diphosphate in the cytosol. CDP-diacylglycerol synthetase (n-C18:0) (EC 2.7.7.41), no gene assigned. MetaNetX MNXR97160.
- CDP-1,2-dioctadecanoylglycerol + Glycerol 3-phosphate => CMP + H+ + Phosphatidylglycerophosphate (dioctadecanoyl, n-C18:0) in the cytosol. Phosphatidylglycerol synthase (n-C18:0) (EC 2.7.8.5), encoded by gene1574. MetaNetX MNXR102595.
- H2O + Phosphatidylglycerophosphate (dioctadecanoyl, n-C18:0) => Phosphatidylglycerol (dioctadecanoyl, n-C18:0) + Phosphate in the cytosol. Phosphatidylglycerol phosphate phosphatase (n-C18:0) (EC 3.1.3.27), no gene assigned. MetaNetX MNXR102566.
- 1,2-Diacyl-sn-glycerol (dioctadec-11-enoyl, n-C18:1) + ATP => ADP + H+ + 1,2-dioctadec-11-enoyl-sn-glycerol 3-phosphate in the cytosol. Diacylglycerol kinase (n-C18:1), no gene assigned. MetaNetX MNXR97100.
- CTP + H+ + 1,2-dioctadec-11-enoyl-sn-glycerol 3-phosphate => CDP-1,2-dioctadec-11-enoylglycerol + Diphosphate in the cytosol. CDP-diacylglycerol synthetase (n-C18:1) (EC 2.7.7.41), no gene assigned. MetaNetX MNXR97161.
- CDP-1,2-dioctadec-11-enoylglycerol + Glycerol 3-phosphate => CMP + H+ + Phosphatidylglycerophosphate (dioctadec-11-enoyl, n-C18:1) in the cytosol. Phosphatidylglycerol synthase (n-C18:1) (EC 2.7.8.5), encoded by gene1574. MetaNetX MNXR102596.
- H2O + Phosphatidylglycerophosphate (dioctadec-11-enoyl, n-C18:1) => Phosphatidylglycerol (dioctadec-11-enoyl, n-C18:1) + Phosphate in the cytosol. Phosphatidylglycerol phosphate phosphatase (n-C18:1) (EC 3.1.3.27), no gene assigned. MetaNetX MNXR102567.
- Dihydroxyacetone phosphate + H+ + NADH <=> Glycerol 3-phosphate + NAD+ in the cytosol. Glycerol 3 phosphate dehydrogenase  NAD (EC 1.1.1.8, 1.1.1.94), encoded by gene1452. Rhea 11092, 11093; KEGG R00842; MetaNetX MNXR99876.
- Dodecanoyl-ACP (n-C12:0ACP) + Glycerol 3-phosphate => 1-dodecanoyl-sn-glycerol 3-phosphate + Acyl carrier protein in the cytosol. Glycerol-3-phosphate acyltransferase (C12:0) (EC 2.3.1.15), encoded by gene300. MetaNetX MNXR99854.
- 1-dodecanoyl-sn-glycerol 3-phosphate + Dodecanoyl-ACP (n-C12:0ACP) => Acyl carrier protein + 1,2-didodecanoyl-sn-glycerol 3-phosphate in the cytosol. 1-tetradecanoyl-sn-glycerol 3-phosphate O-acyltransferase (n-C12:0) (EC 2.3.1.51), no gene assigned. MetaNetX MNXR95558.
- CTP + H+ + 1,2-didodecanoyl-sn-glycerol 3-phosphate => CDP-1,2-didodecanoylglycerol + Diphosphate in the cytosol. CDP-diacylglycerol synthetase (n-C12:0) (EC 2.7.7.41), no gene assigned. MetaNetX MNXR97154.
- CDP-1,2-didodecanoylglycerol + Glycerol 3-phosphate => CMP + H+ + Phosphatidylglycerophosphate (didodecanoyl, n-C12:0) in the cytosol. Phosphatidylglycerol synthase (n-C12:0) (EC 2.7.8.5), encoded by gene1574. MetaNetX MNXR102589.
- H2O + Phosphatidylglycerophosphate (didodecanoyl, n-C12:0) => Phosphatidylglycerol (didodecanoyl, n-C12:0) + Phosphate in the cytosol. Phosphatidylglycerol phosphate phosphatase (n-C14:0) (EC 3.1.3.27), no gene assigned. MetaNetX MNXR102560.
- Glycerol 3-phosphate + Cis-hexadec-9-enoyl-[acyl-carrier protein] (n-C16:1) => 1-hexadec-9-enoyl-sn-glycerol 3-phosphate + Acyl carrier protein in the cytosol. Glycerol-3-phosphate acyltransferase (C16:1) (EC 2.3.1.15), encoded by gene1451 or gene300. MetaNetX MNXR99859.
- 1-hexadec-9-enoyl-sn-glycerol 3-phosphate + Cis-hexadec-9-enoyl-[acyl-carrier protein] (n-C16:1) => Acyl carrier protein + 1,2-dihexadec-9-enoyl-sn-glycerol 3-phosphate in the cytosol. 1-hexadec-7-enoyl-sn-glycerol 3-phosphate O-acyltransferase (n-C16:1) (EC 2.3.1.51), no gene assigned. MetaNetX MNXR95564.
- CTP + H+ + 1,2-dihexadec-9-enoyl-sn-glycerol 3-phosphate => CDP-1,2-dihexadec-9-enoylglycerol + Diphosphate in the cytosol. CDP-diacylglycerol synthetase (n-C16:1) (EC 2.7.7.41), no gene assigned. MetaNetX MNXR97159.
- CDP-1,2-dihexadec-9-enoylglycerol + Glycerol 3-phosphate => CMP + H+ + Phosphatidylglycerophosphate (dihexadec-9-enoyl, n-C16:1) in the cytosol. Phosphatidylglycerol synthase (n-C16:1) (EC 2.7.8.5), encoded by gene1574. MetaNetX MNXR102594.
- H2O + Phosphatidylglycerophosphate (dihexadec-9-enoyl, n-C16:1) => Phosphatidylglycerol (dihexadec-9-enoyl, n-C16:1) + Phosphate in the cytosol. Phosphatidylglycerol phosphate phosphatase (n-C16:1) (EC 3.1.3.27), no gene assigned. MetaNetX MNXR102565.
- CDP-1,2-dihexadecanoylglycerol + Glycerol 3-phosphate => CMP + H+ + Phosphatidylglycerophosphate (dihexadecanoyl, n-C16:0) in the cytosol. Phosphatidylglycerol synthase (n-C16:0) (EC 2.7.8.5), encoded by gene1574. MetaNetX MNXR102592.
- H2O + Phosphatidylglycerophosphate (dihexadecanoyl, n-C16:0) => Phosphatidylglycerol (dihexadecanoyl, n-C16:0) + Phosphate in the cytosol. Phosphatidylglycerol phosphate phosphatase (n-C16:0) (EC 3.1.3.27), no gene assigned. MetaNetX MNXR102563.
- 2-Acyl-sn-glycero-3-phosphoglycerol (n-C16:1) + H2O => Glycerophosphoglycerol + H+ + Hexadecenoate (n-C16:1) in the cytosol. Lysophospholipase L2 (2-acylglycerophosphoglycerol, n-C16:1), no gene assigned. MetaNetX MNXR101194.
- Glycerophosphoglycerol + H2O => Glycerol 3-phosphate + Glycerol + H+ in the cytosol. Glycerophosphodiester phosphodiesterase (Glycerophosphoglycerol) (EC 3.1.4.46), no gene assigned. MetaNetX MNXR100413.
- H2O + Phosphatidylethanolamine (didodecanoyl, n-C12:0) => 2-Acyl-sn-glycero-3-phosphoethanolamine (n-C12:0) + Dodecanoate (n-C12:0) + H+ in the periplasm. Phospholipase A1 (phosphatidylethanolamine, n-C12:0) (periplasm), no gene assigned. MetaNetX MNXR102974.
- H2O + Phosphatidylethanolamine (ditetradec-7-enoyl, n-C14:1) => 2-Acyl-sn-glycero-3-phosphoethanolamine (n-C14:1) + H+ + Tetradecenoate (n-C14:1) in the periplasm. Phospholipase A1 (phosphatidylethanolamine, n-C14:1) (periplasm), no gene assigned. MetaNetX MNXR102976.
- H2O + Phosphatidylethanolamine (dihexadec-9enoyl, n-C16:1) => 2-Acyl-sn-glycero-3-phosphoethanolamine (n-C16:1) + H+ + Hexadecenoate (n-C16:1) in the periplasm. Phospholipase A1 (phosphatidylethanolamine, n-C16:1) (periplasm), no gene assigned. MetaNetX MNXR102978.
- H2O + Phosphatidylethanolamine (dioctadec-11-enoyl, n-C18:1) => 2-Acyl-sn-glycero-3-phosphoethanolamine (n-C18:1) + H+ + Octadecenoate (n-C18:1) in the periplasm. Phospholipase A1 (phosphatidylethanolamine, n-C18:1) (periplasm), no gene assigned. MetaNetX MNXR102980.
- H2O + Phosphatidylglycerol (didodecanoyl, n-C12:0) => 2-Acyl-sn-glycero-3-phosphoglycerol (n-C12:0) + Dodecanoate (n-C12:0) + H+ in the periplasm. Phospholipase A1 (phosphatidylglycerol, n-C12:0) (periplasm), no gene assigned. MetaNetX MNXR102981.
- H2O + Phosphatidylglycerol (ditetradec-7-enoyl, n-C14:1) => 2-Acyl-sn-glycero-3-phosphoglycerol (n-C14:1) + H+ + Tetradecenoate (n-C14:1) in the periplasm. Phospholipase A1 (phosphatidylglycerol, n-C14:1) (periplasm), no gene assigned. MetaNetX MNXR102983.
- H2O + Phosphatidylglycerol (dihexadecanoyl, n-C16:0) => 2-Acyl-sn-glycero-3-phosphoglycerol (n-C16:0) + H+ + Hexadecanoate (n-C16:0) in the periplasm. Phospholipase A1 (phosphatidylglycerol, n-C16:0) (periplasm), no gene assigned. MetaNetX MNXR102984.
- H2O + Phosphatidylglycerol (dihexadec-9-enoyl, n-C16:1) => 2-Acyl-sn-glycero-3-phosphoglycerol (n-C16:1) + H+ + Hexadecenoate (n-C16:1) in the periplasm. Phospholipase A1 (phosphatidylglycerol, n-C16:1) (periplasm), no gene assigned. MetaNetX MNXR102985.
- H2O + Phosphatidylglycerol (didodecanoyl, n-C12:0) => 1-Acyl-sn-glycero-3-phosphoglycerol (n-C12:0) + Dodecanoate (n-C12:0) + H+ in the periplasm. Phospholipase A2 (phosphatidylglycerol, n-C12:0) (periplasm), no gene assigned. MetaNetX MNXR103003.
- 1-Acyl-sn-glycero-3-phosphoglycerol (n-C12:0) + H2O => Dodecanoate (n-C12:0) + Glycerophosphoglycerol + H+ in the periplasm. Lysophospholipase L1 (2-acylglycerophosphoglycerol, n-C12:0) (periplasm), no gene assigned. MetaNetX MNXR101155.
- Cardiolipin (tetratetradecanoyl, n-C14:0) + H2O => H+ + 1,2-ditetradecanoyl-sn-glycerol 3-phosphate + Phosphatidylglycerol (ditetradecanoyl, n-C14:0) in the periplasm. Cardiolipin hydrolase (periplasm, n-C14:0), no gene assigned. MetaNetX MNXR96775.
- H2O + 1,2-ditetradecanoyl-sn-glycerol 3-phosphate => 1,2-Diacyl-sn-glycerol (ditetradecanoyl, n-C14:0) + Phosphate in the periplasm. Phosphatidate phosphatase (periplasmic, n-C14:0), no gene assigned. MetaNetX MNXR102348.
- 2 Phosphatidylglycerol (ditetradecanoyl, n-C14:0) <=> Cardiolipin (tetratetradecanoyl, n-C14:0) + Glycerol in the periplasm. Cardiolipin synthase (periplasmic, n-C14:0), no gene assigned. MetaNetX MNXR96782.
- 2 Phosphatidylglycerol (dioctadecanoyl, n-C18:0) <=> Cardiolipin (tetraoctadecanoyl, n-C18:0) + Glycerol in the periplasm. Cardiolipin synthase (periplasmic, n-C18:0), no gene assigned. MetaNetX MNXR96787.
- Cardiolipin (tetraoctadecanoyl, n-C18:0) + H2O => H+ + 1,2-dioctadecanoyl-sn-glycerol 3-phosphate + Phosphatidylglycerol (dioctadecanoyl, n-C18:0) in the periplasm. Cardiolipin hydrolase (periplasm, n-C18:0), no gene assigned. MetaNetX MNXR96779.
- H2O + 1,2-dioctadecanoyl-sn-glycerol 3-phosphate => 1,2-Diacyl-sn-glycerol (dioctadecanoyl, n-C18:0) + Phosphate in the periplasm. Phosphatidate phosphatase (periplasmic, n-C18:0), no gene assigned. MetaNetX MNXR102354.
- H2O + Phosphatidylglycerol (dioctadecanoyl, n-C18:0) => 2-Acyl-sn-glycero-3-phosphoglycerol (n-C18:0) + H+ + Octadecanoate (n-C18:0) in the periplasm. Phospholipase A1 (phosphatidylglycerol, n-C18:0) (periplasm), no gene assigned. MetaNetX MNXR102986.
- 2 Phosphatidylglycerol (dioctadec-11-enoyl, n-C18:1) <=> Cardiolipin (tetraoctadec-11-enoyl, n-C18:1) + Glycerol in the periplasm. Cardiolipin synthase (periplasmic, n-C18:1), no gene assigned. MetaNetX MNXR96788.
- Cardiolipin (tetraoctadec-11-enoyl, n-C18:1) + H2O => H+ + 1,2-dioctadec-11-enoyl-sn-glycerol 3-phosphate + Phosphatidylglycerol (dioctadec-11-enoyl, n-C18:1) in the periplasm. Cardiolipin hydrolase (periplasm, n-C18:1), no gene assigned. MetaNetX MNXR96780.
- H2O + 1,2-dioctadec-11-enoyl-sn-glycerol 3-phosphate => 1,2-Diacyl-sn-glycerol (dioctadec-11-enoyl, n-C18:1) + Phosphate in the periplasm. Phosphatidate phosphatase (periplasmic, n-C18:1), no gene assigned. MetaNetX MNXR102356.
- H2O + Phosphatidylglycerol (dioctadec-11-enoyl, n-C18:1) => 2-Acyl-sn-glycero-3-phosphoglycerol (n-C18:1) + H+ + Octadecenoate (n-C18:1) in the periplasm. Phospholipase A1 (phosphatidylglycerol, n-C18:1) (periplasm), no gene assigned. MetaNetX MNXR102987.
- H2O + Phosphatidylglycerol (ditetradecanoyl, n-C14:0) => 2-Acyl-sn-glycero-3-phosphoglycerol (n-C14:0) + H+ + Tetradecanoate (n-C14:0) in the periplasm. Phospholipase A1 (phosphatidylglycerol, n-C14:0) (periplasm), no gene assigned. MetaNetX MNXR102982.